Isoquinoline alkaloid biosynthesis in Pseudomonas fluorescens F113
Subsystem of Path2Models BMID000000141042, a genome-scale metabolic model of Pseudomonas fluorescens F113. It holds 3 reactions and 6 genes.
The model assigns no subsystems; reactions are grouped by the KEGG pathway of their KEGG reaction, so a group may be only a fragment of its pathway. Arrows are two-way because the pipeline did not curate directions.

reaction | equation | compartment | EC | gene rule | PMID
4-(2-Aminoethyl)-1,2-benzenediol:oxygen oxidoreductase(deaminating)(flavin-containing) | H2O + dopamine + dioxygen <-> 3,4-dihydroxyphenylacetaldehyde + NH4(+) + hydrogen peroxide | intracellular | 1.4.3.21, 1.4.3.4, 1.4.3.6, 1.4.9.2 | PSF113_5508 or MetaCyc_GJXA_5545_MONOMER | -
L-Tyrosine:oxygen oxidoreductase (deaminating) | H(+) + H2O + dioxygen + L-tyrosine zwitterion <-> H(+) + NH4(+) + 3-(4-hydroxyphenyl)pyruvate + hydrogen peroxide | intracellular | 1.4.3.2 | PSF113_0957 or PSF113_1527 or PSF113_1639 or PSF113_1890 | -
L-tyrosine:2-oxoglutarate aminotransferase | 2-oxoglutarate + L-tyrosine zwitterion <-> 3-(4-hydroxyphenyl)pyruvate + L-glutamate | intracellular | 2.6.1.1, 2.6.1.5, 2.6.1.57, 2.6.1.9 | PSF113_0957 or PSF113_1639 or PSF113_1527 or PSF113_1890 | -

Genes: PSF113_5508, MetaCyc_GJXA_5545_MONOMER, PSF113_0957, PSF113_1639, PSF113_1527, PSF113_1890